One subsystem of GCF_018458805.1 (pascalaldo/bigg_models_data), a genome-scale metabolic model of an organism or community that the file does not name: 9 reactions and 15 genes.
The model file names no subsystems; reactions are grouped by the subsystem or pathway that their identifiers have in BiGG, VMH, KEGG or MetaCyc, so a group may be only a fragment of its pathway.

1. D-serine dehydrogenase
   NADP+ + D-Serine <=> 2-Aminomalonate semialdehyde + H+ + NADPH  (cytosol)
   Genes: CLOINNGCF_018458805_15210

2. L-serine dehydrogenase, EC 1.1.1.276
   NADP+ + L-Serine <=> 2-Aminomalonate semialdehyde + H+ + NADPH  (cytosol)
   Genes: CLOINNGCF_018458805_15210

3. Glycerate kinase, EC 2.7.1.165, 2.7.1.31
   ATP + (R)-Glycerate => D-Glycerate 2-phosphate + ADP + H+  (cytosol)
   Genes: CLOINNGCF_018458805_20250

4. Homoserine dehydrogenase  NADH   irreversible, EC 1.1.1.3
   L-Aspartate 4-semialdehyde + H+ + NADH => L-Homoserine + NAD+  (cytosol)
   Genes: CLOINNGCF_018458805_15680

5. Phosphoglycerate dehydrogenase, EC 1.1.1.95
   3-Phospho-D-glycerate + NAD+ => 3-Phosphohydroxypyruvate + H+ + NADH  (cytosol)
   Genes: CLOINNGCF_018458805_01520 or CLOINNGCF_018458805_17415 or CLOINNGCF_018458805_19540 or CLOINNGCF_018458805_21880 or CLOINNGCF_018458805_22420 or (CLOINNGCF_018458805_00345 and CLOINNGCF_018458805_19540)

6. Phosphoserine transaminase, EC 2.6.1.52
   3-Phosphohydroxypyruvate + L-Glutamate => 2-Oxoglutarate + O-Phospho-L-serine  (cytosol)
   Genes: CLOINNGCF_018458805_21885

7. Phosphoserine phosphatase (L-serine), EC 3.1.3.3
   H2O + O-Phospho-L-serine => Phosphate + L-Serine  (cytosol)
   Genes: CLOINNGCF_018458805_00855

8. Glycine hydroxymethyltransferase, reversible, EC 2.1.2.1
   L-Serine + 5,6,7,8-Tetrahydrofolate <=> Glycine + H2O + 5,10-Methylenetetrahydrofolate  (cytosol)
   Genes: CLOINNGCF_018458805_12705

9. L-serine deaminase, EC 4.3.1.15, 4.3.1.17, 4.3.1.19
   L-Serine => Ammonium + Pyruvate  (cytosol)
   Genes: CLOINNGCF_018458805_02945 or CLOINNGCF_018458805_12445 or CLOINNGCF_018458805_18660

Subsystem: Glycine and Serine Metabolism